One subsystem of Path2Models BMID000000142810, a genome-scale metabolic model of Thermus thermophilus (strain SG0.5JP17-16): 11 reactions and 8 genes.
The model assigns no subsystems; reactions are grouped by the KEGG pathway of their KEGG reaction, so a group may be only a fragment of its pathway. Arrows are two-way because the pipeline did not curate directions.

1. sn-Glycero-3-phosphoethanolamine glycerophosphohydrolase, EC 3.1.4.2, 3.1.4.46
   H2O + sn-glycero-3-phosphoethanolamine zwitterion <=> H(+) + ethanolamine + sn-glycerol 3-phosphate(2-)  (intracellular)
   Genes: Ththe16_2194

2. acyl-CoA:sn-glycerol-3-phosphate 1-O-acyltransferase, EC 2.3.1.15
   CoA + 1-acyl-sn-glycerol 3-phosphate <=> acyl-CoA + sn-glycerol 3-phosphate(2-)  (intracellular)
   Genes: Ththe16_1217 or Ththe16_1762

3. acyl-CoA:1-acyl-sn-glycerol-3-phosphate 2-O-acyltransferase, EC 2.3.1.51
   a 1,2-diacylglycerol-3-phosphate + CoA <=> 1-acyl-sn-glycerol 3-phosphate + acyl-CoA  (intracellular)
   Genes: Ththe16_1359

4. sn-Glycerol-3-phosphate:NAD+ 2-oxidoreductase, EC 1.1.1.261, 1.1.1.8, 1.1.1.94
   H(+) + NADH(2-) + glycerone phosphate <=> sn-glycerol 3-phosphate(2-) + NAD(+)  (intracellular)
   Genes: Ththe16_1756

5. sn-Glycerol-3-phosphate:NADP+ 2-oxidoreductase, EC 1.1.1.261, 1.1.1.94
   H(+) + NADPH + glycerone phosphate <=> NADP(+) + sn-glycerol 3-phosphate(2-)  (intracellular)
   Genes: Ththe16_1756

6. sn-Glycerol-3-phosphate:(acceptor) 2-oxidoreductase, EC 1.1.5.3, 1.1.99.5
   H(+) + sn-glycerol 3-phosphate(2-) + FAD <=> H(+) + FADH2 + glycerone phosphate  (intracellular)
   Genes: Ththe16_2185

7. sn-Glycero-3-phosphocholine glycerophosphohydrolase, EC 3.1.4.2, 3.1.4.46
   H2O + L-alpha-glycerophosphocholine <=> H(+) + sn-glycerol 3-phosphate(2-) + choline  (intracellular)
   Genes: Ththe16_2194

8. CTP:phosphatidate cytidyltransferase, EC 2.7.7.41
   H(+) + diphosphate(3-) + a CDP-diacylglycerol <=> H(+) + a 1,2-diacylglycerol-3-phosphate + CTP(3-)  (intracellular)
   Genes: Ththe16_0862

9. ATP:1,2-diacylglycerol 3-phosphotransferase, EC 2.7.1.107
   H(+) + a 1,2-diacylglycerol-3-phosphate + ADP <=> ATP + 1,2-diacyl-sn-glycerol  (intracellular)
   Genes: Ththe16_1056

10. 1,2-diacyl-sn-glycerol 3-phosphate phosphohydrolase, EC 3.1.3.4, 3.1.3.81
   1,2-diacyl-sn-glycerol + phosphate <=> a 1,2-diacylglycerol-3-phosphate + H2O  (intracellular)
   Genes: Ththe16_1056

11. CTP:1,2-diacyl-sn-glycerol 3-phosphotransferase, EC 2.7.1.174
   H(+) + a 1,2-diacylglycerol-3-phosphate + CDP <=> 1,2-diacyl-sn-glycerol + CTP(3-)  (intracellular)
   Genes: Ththe16_1056

Subsystem: Glycerophospholipid metabolism